tetrapyrrole biosynthesis I (from glutamate) in Roseburia hominis
Subsystem of Generated by homology with MetaCyc database (JunGeng/Microbiota-D3), a genome-scale metabolic model of Roseburia hominis. It holds 3 reactions and 3 genes.

- (S)-4-amino-5-oxopentanoate => 5-aminolevulinate in the system. glutamate-1-semialdehyde aminotransferase;glutamate-1-semialdehyde 2,1-aminomutase (EC 5.4.3.8), encoded by WP_044024849.1.
- 2 5-aminolevulinate => porphobilinogen + H+ + 2 H2O in the system. porphobilinogen synthase (EC 4.2.1.24), encoded by WP_014079085.1.
- ATP + L-glutamate + GLT-tRNAs => AMP + Charged-GLT-tRNAs + diphosphate in the system. glutamatemdashtRNA ligase;glutamyl-tRNAGlu synthetase (EC 6.1.1.17), encoded by WP_014079527.1.